# Microbial metabolism in diverse environments - Rickettsia tillamookensis
KEGG pathway rtl01120
Organism: Rickettsia tillamookensis (Prokaryotes > Bacteria > Alphaproteobacteria > Rickettsia)
Derived from the reference map by orthology, which does not show that the pathway is active here.
Class: Pathway map

[Phosphate acetyltransferase-acetate kinase pathway, acetyl-CoA => acetate (module M00579, complete in this genome)]
1) Acetyl-CoA <=> Acetyl phosphate. Acetyl-CoA + Orthophosphate <=> CoA + Acetyl phosphate (R00230, EC 2.3.1.8). Catalysed by phosphate acetyltransferase: pta (H6P87_00155).
2) Acetyl phosphate <=> Acetate. ATP + Acetate <=> ADP + Acetyl phosphate (R00315, EC 2.7.2.1). Catalysed by acetate kinase: ackA (H6P87_00156).

[CAM (Crassulacean acid metabolism), light (module M00169, complete in this genome)]
1) (S)-Malate <=> Pyruvate + CO2. (S)-Malate + NADP+ <=> Pyruvate + CO2 + NADPH + H+ (R00216, EC 1.1.1.40). Catalysed by malate dehydrogenase (oxaloacetate-decarboxylating)(NADP+): tme (H6P87_00526).
2) Pyruvate <=> Phosphoenolpyruvate. ATP + Pyruvate + Orthophosphate <=> AMP + Phosphoenolpyruvate + Diphosphate (R00206, EC 2.7.9.1). Catalysed by pyruvate, orthophosphate dikinase: ppdK (H6P87_00692).

[Reductive citrate cycle (Arnon-Buchanan cycle) (module M00173, partly present)]
1) Acetyl-CoA <=> Pyruvate. Reaction R01196 or R10866. No gene is listed for this step.
2) Pyruvate <=> Phosphoenolpyruvate. Reaction R00206 (ppdK), as in step 2 of module M00169.
3) Phosphoenolpyruvate <=> Oxaloacetate. Reaction R00345. No gene is listed for this step.
4) Oxaloacetate <=> (S)-Malate. (S)-Malate + NAD+ <=> Oxaloacetate + NADH + H+ (R00342, EC 1.1.1.37). Catalysed by malate dehydrogenase: mdh (H6P87_00531).
5) (S)-Malate <=> Fumarate. (S)-Malate <=> Fumarate + H2O (R01082, EC 4.2.1.2). Catalysed by fumarate hydratase, class II: fumC (H6P87_01047).
6) Fumarate <=> Succinate. Quinone + Succinate <=> Hydroquinone + Fumarate (R02164, EC 1.3.5.1). Catalysed by succinate dehydrogenase flavoprotein subunit: sdhA (H6P87_00180); succinate dehydrogenase iron-sulfur subunit: sdhB (H6P87_00066); succinate dehydrogenase cytochrome b subunit: sdhC (H6P87_00175); succinate dehydrogenase membrane anchor subunit: H6P87_00178.
7) Succinate <=> Succinyl-CoA. ATP + Succinate + CoA <=> ADP + Orthophosphate + Succinyl-CoA (R00405, EC 6.2.1.5). Catalysed by succinyl-CoA synthetase alpha subunit: sucD (H6P87_00617); succinyl-CoA synthetase beta subunit: sucC (H6P87_00618).
8) Succinyl-CoA <=> 2-Oxoglutarate. Reaction R01197. No gene is listed for this step.
9) 2-Oxoglutarate <=> Isocitrate. Isocitrate + NADP+ <=> 2-Oxoglutarate + CO2 + NADPH + H+ (R00267, EC 1.1.1.42). Catalysed by isocitrate dehydrogenase: icd (H6P87_00359).
10) Isocitrate <=> cis-Aconitate. Isocitrate <=> cis-Aconitate + H2O (R01900, EC 4.2.1.3). Catalysed by aconitate hydratase: acnA (H6P87_01252).
11) cis-Aconitate <=> Citrate. Citrate <=> cis-Aconitate + H2O (R01325, EC 4.2.1.3). Catalysed by aconitate hydratase: acnA.
12) Citrate <=> (3S)-Citryl-CoA. Reaction R01322. No gene is listed for this step.
13) (3S)-Citryl-CoA <=> Oxaloacetate + Acetyl-CoA. Reaction R00354. No gene is listed for this step.

[Further reactions]
3-Hydroxypropionyl-CoA <=> Propenoyl-CoA. 3-Hydroxypropionyl-CoA <=> Propenoyl-CoA + H2O (R03045, EC 4.2.1.17). Catalysed by 3-hydroxyacyl-CoA dehydrogenase / enoyl-CoA hydratase / 3-hydroxybutyryl-CoA epimerase: fadN (H6P87_00866).
Propanoyl-CoA <=> (S)-Methylmalonyl-CoA. ATP + Propanoyl-CoA + HCO3- <=> ADP + Orthophosphate + (S)-Methylmalonyl-CoA (R01859, EC 6.4.1.3). Catalysed by propionyl-CoA carboxylase alpha subunit: accA1 (H6P87_00984); propionyl-CoA carboxylase beta subunit: pccB (H6P87_00985).
Crotonoyl-CoA <=> (S)-3-Hydroxybutanoyl-CoA. (S)-3-Hydroxybutanoyl-CoA <=> Crotonoyl-CoA + H2O (R03026, EC 4.2.1.17). Catalysed by 3-hydroxyacyl-CoA dehydrogenase / enoyl-CoA hydratase / 3-hydroxybutyryl-CoA epimerase: fadN.
(S)-3-Hydroxybutanoyl-CoA <=> Acetoacetyl-CoA. (S)-3-Hydroxybutanoyl-CoA + NAD+ <=> Acetoacetyl-CoA + NADH + H+ (R01975, EC 1.1.1.35). Catalysed by 3-hydroxyacyl-CoA dehydrogenase / enoyl-CoA hydratase / 3-hydroxybutyryl-CoA epimerase: fadN.
Acetoacetyl-CoA <=> Acetyl-CoA. 2 Acetyl-CoA <=> CoA + Acetoacetyl-CoA (R00238, EC 2.3.1.9). Catalysed by acetyl-CoA C-acetyltransferase: phaA (H6P87_01169).
Oxaloacetate + Acetyl-CoA <=> Citrate. Citrate + CoA <=> Acetyl-CoA + H2O + Oxaloacetate (R00351, EC 2.3.3.1). Catalysed by citrate synthase: gltA (H6P87_01321).
Isocitrate <=> Oxalosuccinate. Isocitrate + NADP+ <=> Oxalosuccinate + NADPH + H+ (R01899, EC 1.1.1.42). Catalysed by isocitrate dehydrogenase: icd.
Oxalosuccinate <=> 2-Oxoglutarate. Oxalosuccinate <=> 2-Oxoglutarate + CO2 (R00268, EC 1.1.1.42). Catalysed by isocitrate dehydrogenase: icd.
D-Ribose 5-phosphate <=> D-Ribulose 5-phosphate (R01056, EC 5.3.1.6). Catalysed by ribose 5-phosphate isomerase B: ywlF (H6P87_00423).
5-Oxopentanoate <=> Glutarate. 5-Oxopentanoate + NAD+ + H2O <=> Glutarate + NADH + H+ (R02401, EC 1.2.1.20). Catalysed by succinate-semialdehyde dehydrogenase / glutarate-semialdehyde dehydrogenase: gabD (H6P87_00638).
Glycine <=> L-Serine. 5,10-Methylenetetrahydrofolate + Glycine + H2O <=> Tetrahydrofolate + L-Serine (R00945, EC 2.1.2.1). Catalysed by glycine hydroxymethyltransferase: glyA (H6P87_01178).
5-Carboxy-2-pentenoyl-CoA <=> (3S)-3-Hydroxyadipyl-CoA. 5-Carboxy-2-pentenoyl-CoA + H2O <=> (3S)-3-Hydroxyadipyl-CoA (R06942, EC 4.2.1.17). Catalysed by 3-hydroxyacyl-CoA dehydrogenase / enoyl-CoA hydratase / 3-hydroxybutyryl-CoA epimerase: fadN.
(3S)-3-Hydroxyadipyl-CoA <=> 3-Oxoadipyl-CoA. (3S)-3-Hydroxyadipyl-CoA + NAD+ <=> 3-Oxoadipyl-CoA + NADH + H+ (R06941, EC 1.1.1.35). Catalysed by 3-hydroxyacyl-CoA dehydrogenase / enoyl-CoA hydratase / 3-hydroxybutyryl-CoA epimerase: fadN.
10-Formyltetrahydrofolate <=> 5,10-Methenyltetrahydrofolate. 5,10-Methenyltetrahydrofolate + H2O <=> 10-Formyltetrahydrofolate + H+ (R01655, EC 3.5.4.9). Catalysed by methylenetetrahydrofolate dehydrogenase (NADP+) / methenyltetrahydrofolate cyclohydrolase: folD (H6P87_00656).
5,10-Methenyltetrahydrofolate <=> 5,10-Methylenetetrahydrofolate. 5,10-Methylenetetrahydrofolate + NADP+ <=> 5,10-Methenyltetrahydrofolate + NADPH (R01220, EC 1.5.1.5). Catalysed by methylenetetrahydrofolate dehydrogenase (NADP+) / methenyltetrahydrofolate cyclohydrolase: folD.
(2R)-3-Sulfolactate <=> 3-Sulfopyruvate. (2R)-3-Sulfolactate + NAD+ <=> 3-Sulfopyruvate + NADH + H+ (R07136, EC 1.1.1.37). Catalysed by malate dehydrogenase: mdh.
L-Aspartate <=> 4-Phospho-L-aspartate. ATP + L-Aspartate <=> ADP + 4-Phospho-L-aspartate (R00480, EC 2.7.2.4). Catalysed by aspartate kinase: lysC (H6P87_01190).
4-Phospho-L-aspartate <=> L-Aspartate 4-semialdehyde. L-Aspartate 4-semialdehyde + Orthophosphate + NADP+ <=> 4-Phospho-L-aspartate + NADPH + H+ (R02291, EC 1.2.1.11). Catalysed by aspartate-semialdehyde dehydrogenase: asd2 (H6P87_00451).
(Z)-But-2-ene-1,2,3-tricarboxylate <=> (2S,3R)-3-Hydroxybutane-1,2,3-tricarboxylate. (2S,3R)-3-Hydroxybutane-1,2,3-tricarboxylate <=> (Z)-But-2-ene-1,2,3-tricarboxylate + H2O (R04425, EC 4.2.1.99). Catalysed by aconitate hydratase A / 2-methylisocitrate dehydratase: acnA.
Pyruvate <=> Acetyl-CoA. Pyruvate + CoA + NAD+ <=> Acetyl-CoA + CO2 + NADH + H+ (R00209, EC 1.2.1.104). Catalysed by pyruvate dehydrogenase E1 component subunit alpha: acoA (H6P87_00353); pyruvate dehydrogenase E1 component subunit beta: acoB (H6P87_00354); dihydrolipoyl dehydrogenase: lpd3 (H6P87_00768), lpd (H6P87_01258); pyruvate dehydrogenase E2 component (dihydrolipoyllysine-residue acetyltransferase): sucB_2 (H6P87_00717).
Succinate semialdehyde <=> Succinate. Succinate semialdehyde + NAD+ + H2O <=> Succinate + NADH + H+ (R00713, EC 1.2.1.16). Catalysed by succinate-semialdehyde dehydrogenase / glutarate-semialdehyde dehydrogenase: gabD.
Succinate semialdehyde <=> Succinate. Succinate semialdehyde + NADP+ + H2O <=> Succinate + NADPH + H+ (R00714, EC 1.2.1.16, 1.2.1.79). Catalysed by succinate-semialdehyde dehydrogenase / glutarate-semialdehyde dehydrogenase: gabD.
L-Glutamate <=> 2-Oxoglutarate. L-Glutamate + NAD+ + H2O <=> 2-Oxoglutarate + Ammonia + NADH + H+ (R00243, EC 1.4.1.2). Catalysed by glutamate dehydrogenase: gdh (H6P87_01197).
2-Oxoglutarate <=> Succinyl-CoA. 2-Oxoglutarate + CoA + NAD+ <=> Succinyl-CoA + CO2 + NADH + H+ (R08549, EC 1.2.1.105). Catalysed by 2-oxoglutarate dehydrogenase E1 component: sucA (H6P87_00240); dihydrolipoyl dehydrogenase: lpd3, lpd; 2-oxoglutarate dehydrogenase E2 component (dihydrolipoamide succinyltransferase): sucB_1 (H6P87_00239).
L-Glutamate <=> L-Glutamyl-tRNA(Glu). tRNA(Glu) + L-Glutamate + ATP <=> L-Glutamyl-tRNA(Glu) + Diphosphate + AMP (R05578, EC 6.1.1.17). Catalysed by glutamyl-tRNA synthetase: gltX1 (H6P87_00469), gltX (H6P87_00992).
5-Aminolevulinate <=> Porphobilinogen. 2 5-Aminolevulinate <=> Porphobilinogen + 2 H2O (R00036, EC 4.2.1.24). Catalysed by porphobilinogen synthase: hemB (H6P87_00822).
Porphobilinogen <=> Hydroxymethylbilane. 4 Porphobilinogen + H2O <=> Hydroxymethylbilane + 4 Ammonia (R00084, EC 2.5.1.61). Catalysed by hydroxymethylbilane synthase: hemC (H6P87_00780).
D-Ribose 5-phosphate <=> 5-Phospho-alpha-D-ribose 1-diphosphate. ATP + D-Ribose 5-phosphate <=> AMP + 5-Phospho-alpha-D-ribose 1-diphosphate (R01049, EC 2.7.6.1). Catalysed by ribose-phosphate pyrophosphokinase: prs_2 (H6P87_00132).
L-Serine <=> 5,10-Methylenetetrahydromethanopterin. L-Serine + 5,6,7,8-Tetrahydromethanopterin <=> 5,10-Methylenetetrahydromethanopterin + Glycine + H2O (R09099, EC 2.1.2.1). Catalysed by glycine hydroxymethyltransferase: glyA.
4-Hydroxybenzoate <=> Phenol. 4-Hydroxybenzoate <=> Phenol + CO2 (R01238, EC 4.1.1.61). Catalysed by flavin prenyltransferase: ubiX (H6P87_00825).
3,4-Dihydroxybenzoate <=> 3-Carboxy-cis,cis-muconate. 3,4-Dihydroxybenzoate + Oxygen <=> 3-Carboxy-cis,cis-muconate (R01631, EC 1.13.11.3). Catalysed by protocatechuate 3,4-dioxygenase, beta subunit: H6P87_00559.
L-Aspartate 4-semialdehyde <=> (2S,4S)-4-Hydroxy-2,3,4,5-tetrahydrodipicolinate. L-Aspartate 4-semialdehyde + Pyruvate <=> (2S,4S)-4-Hydroxy-2,3,4,5-tetrahydrodipicolinate + H2O (R10147, EC 4.3.3.7). Catalysed by 4-hydroxy-tetrahydrodipicolinate synthase: dapA (H6P87_00614).
3-Hydroxypimeloyl-CoA <=> 3-Oxopimeloyl-CoA. 3-Hydroxypimeloyl-CoA + NAD+ <=> 3-Oxopimeloyl-CoA + NADH + H+ (R05305, EC 1.1.1.35). Catalysed by 3-hydroxyacyl-CoA dehydrogenase / enoyl-CoA hydratase / 3-hydroxybutyryl-CoA epimerase: fadN.
Ammonia <=> L-Glutamine. ATP + L-Glutamate + Ammonia <=> ADP + Orthophosphate + L-Glutamine (R00253, EC 6.3.1.2). Catalysed by glutamine synthetase: H6P87_00685.
3'-Phosphoadenylyl sulfate <=> Adenylyl sulfate. 3'-Phosphoadenylyl sulfate + H2O <=> Adenylyl sulfate + Orthophosphate (R00508, EC 3.1.3.7). Catalysed by 3'(2'), 5'-bisphosphate nucleotidase: cysQ (H6P87_00419).
UDP-glucose <=> UDP-glucuronate. UDP-glucose + H2O + 2 NAD+ <=> UDP-glucuronate + 2 NADH + 2 H+ (R00286, EC 1.1.1.22). Catalysed by UDPglucose 6-dehydrogenase: rkpK (H6P87_01230).
N-Succinyl-LL-2,6-diaminoheptanedioate <=> LL-2,6-Diaminoheptanedioate. N-Succinyl-LL-2,6-diaminoheptanedioate + H2O <=> Succinate + LL-2,6-Diaminoheptanedioate (R02734, EC 3.5.1.18). Catalysed by succinyl-diaminopimelate desuccinylase: dapE (H6P87_01362).
LL-2,6-Diaminoheptanedioate <=> meso-2,6-Diaminoheptanedioate (R02735, EC 5.1.1.7). Catalysed by diaminopimelate epimerase: dapF (H6P87_00591).
D-Allose 6-phosphate <=> D-Allulose 6-phosphate (R09030, EC 5.3.1.6). Catalysed by ribose 5-phosphate isomerase B: ywlF.
(2E)-5-Methylhexa-2,4-dienoyl-CoA <=> 3-Hydroxy-5-methylhex-4-enoyl-CoA. (2E)-5-Methylhexa-2,4-dienoyl-CoA + H2O <=> 3-Hydroxy-5-methylhex-4-enoyl-CoA (R08093, EC 4.2.1.17). Catalysed by 3-hydroxyacyl-CoA dehydrogenase / enoyl-CoA hydratase / 3-hydroxybutyryl-CoA epimerase: fadN.
3-Hydroxy-5-methylhex-4-enoyl-CoA <=> 5-Methyl-3-oxo-4-hexenoyl-CoA. 3-Hydroxy-5-methylhex-4-enoyl-CoA + NAD+ <=> 5-Methyl-3-oxo-4-hexenoyl-CoA + NADH + H+ (R08094, EC 1.1.1.35). Catalysed by 3-hydroxyacyl-CoA dehydrogenase / enoyl-CoA hydratase / 3-hydroxybutyryl-CoA epimerase: fadN.
2,3,4,5-Tetrahydrodipicolinate <=> (2S,4S)-4-Hydroxy-2,3,4,5-tetrahydrodipicolinate. 2,3,4,5-Tetrahydrodipicolinate + NAD+ + H2O <=> (2S,4S)-4-Hydroxy-2,3,4,5-tetrahydrodipicolinate + NADH + H+ (R04198, EC 1.17.1.8). Catalysed by 4-hydroxy-tetrahydrodipicolinate reductase: dapB (H6P87_00203).
2,3,4,5-Tetrahydrodipicolinate <=> (2S,4S)-4-Hydroxy-2,3,4,5-tetrahydrodipicolinate. 2,3,4,5-Tetrahydrodipicolinate + NADP+ + H2O <=> (2S,4S)-4-Hydroxy-2,3,4,5-tetrahydrodipicolinate + NADPH + H+ (R04199, EC 1.17.1.8). Catalysed by 4-hydroxy-tetrahydrodipicolinate reductase: dapB.
2,3,4,5-Tetrahydrodipicolinate <=> N-Succinyl-2-L-amino-6-oxoheptanedioate. Succinyl-CoA + 2,3,4,5-Tetrahydrodipicolinate + H2O <=> CoA + N-Succinyl-2-L-amino-6-oxoheptanedioate (R04365, EC 2.3.1.117). Catalysed by 2,3,4,5-tetrahydropyridine-2,6-dicarboxylate N-succinyltransferase: dapD (H6P87_00257).

[Other genes on the map]
camB (H6P87_00266): Putidaredoxin [K04755]

[Modules complete in this genome]
Phosphate acetyltransferase-acetate kinase pathway, acetyl-CoA => acetate (M00579)
CAM (Crassulacean acid metabolism), light (M00169)

[Related pathways]
Glycolysis / Gluconeogenesis; Citrate cycle (TCA cycle); Pentose phosphate pathway; Fructose and mannose metabolism; Purine metabolism; Glycine, serine and threonine metabolism; Lysine biosynthesis; Lysine degradation; Tyrosine metabolism; Benzoate degradation; Inositol phosphate metabolism; Pyruvate metabolism; Glyoxylate and dicarboxylate metabolism; Methane metabolism; Carbon fixation by Calvin cycle; Other carbon fixation pathways; Nicotinate and nicotinamide metabolism; Pinene, camphor and geraniol degradation; Nitrogen metabolism; Caprolactam degradation
